Organism: Mus musculus
Category: Metabolic

## Description
A triglyceride (TG, triacylglycerol, TAG, or triacylglyceride) is an ester derived from glycerol and three fatty acids. Triglycerides are the main constituents of body fat in humans and other animals, as well as vegetable fat. They are also present in the blood to enable the bidirectional transference of adipose fat and blood glucose from the liver, and are a major component of human skin oils (Wikipedia). De novo biosynthesis of triglycerides is also known as the phosphatidic acid pathway, and it is mainly associated with the liver and adipose tissue. All membrane-localized enzymes are coloured dark green in the image. First, dihydroxyacetone phosphate (or glycerone phosphate) from glycolysis is used by the cytosolic enzyme glycerol-3-phosphate dehydrogenase [NAD(+)] to synthesize sn-glycerol 3-phosphate. Second, the mitochondrial outer membrane enzyme glycerol-3-phosphate acyltransferase esterifies an acyl-group to the sn-1 position of sn-glycerol 3-phosphate to form 1-acyl-sn-glycerol 3-phosphate (lysophosphatidic acid or LPA). The next three steps are localized to the endoplasmic reticulum membrane. The enzyme 1-acyl-sn-glycerol-3-phosphate acyltransferase converts LPA into phosphatidic acid (1,2-diacyl-sn-glycerol 3-phosphate) by esterifying an acyl-group to the sn-2 position of the glycerol backbone. Next, magnesium-dependent phosphatidate phosphatase catalyzes the conversion of phosphatidic acid into diacylglycerol. Last, the enzyme diacylglycerol O-acyltransferase synthesizes triacylglycerol from diacylglycerol and a fatty acyl-CoA.

## Proteins
Diacylglycerol O-acyltransferase 1 (Dgat1, Q9Z2A7); Glycerol-3-phosphate acyltransferase 1, mitochondrial (Gpam, Q61586); Phosphatidate phosphatase LPIN1 (Lpin1, Q91ZP3); 1-acyl-sn-glycerol-3-phosphate acyltransferase beta (Agpat2, Q8K3K7); Glycerol-3-phosphate dehydrogenase [NAD(+)], cytoplasmic (Gpd1, P13707)

## Metabolites
Coenzyme A; DG(18:0/20:3(5Z,8Z,11Z)/0:0); Dihydroxyacetone phosphate; Docosahexaenoyl-CoA; Glycerol 3-phosphate; Hydrogen Ion; LPA(18:0/0:0); Meadoyl-CoA; NAD; NADH; PA(18:0/20:3(5Z,8Z,11Z)); Phosphate; Stearoyl-CoA; TG(18:0/20:3(5Z,8Z,11Z)/22:6(4Z,7Z,10Z,13Z,16Z,19Z)); Water

## Reactions
1. NADH + Dihydroxyacetone phosphate + Hydrogen Ion => NAD + Glycerol 3-phosphate; catalyst: Glycerol-3-phosphate dehydrogenase [NAD(+)], cytoplasmic (Gpd1)
2. Stearoyl-CoA + Glycerol 3-phosphate => Coenzyme A + LPA(18:0/0:0); catalyst: Glycerol-3-phosphate acyltransferase 1, mitochondrial (Gpam)
3. Transport: LPA(18:0/0:0) [Mitochondrial Outer Membrane] => LPA(18:0/0:0) [Endoplasmic Reticulum Membrane]
4. LPA(18:0/0:0) + Meadoyl-CoA => Coenzyme A + PA(18:0/20:3(5Z,8Z,11Z)); catalyst: 1-acyl-sn-glycerol-3-phosphate acyltransferase beta (Agpat2)
5. Water + PA(18:0/20:3(5Z,8Z,11Z)) => DG(18:0/20:3(5Z,8Z,11Z)/0:0) + Phosphate; catalyst: Phosphatidate phosphatase LPIN1 (Lpin1)
6. Docosahexaenoyl-CoA + DG(18:0/20:3(5Z,8Z,11Z)/0:0) => Coenzyme A + TG(18:0/20:3(5Z,8Z,11Z)/22:6(4Z,7Z,10Z,13Z,16Z,19Z)); catalyst: Diacylglycerol O-acyltransferase 1 (Dgat1)

## Linked pathways
Glycolysis via Dihydroxyacetone phosphate

Pathway: De Novo Triacylglycerol Biosynthesis TG(18:0/20:3(5Z,8Z,11Z)/22:6(4Z,7Z,10Z,13Z,16Z,19Z)) (SMP0066003, PW067013)